Riboflavin metabolism in Rhizobium etli (strain CFN 42 / ATCC 51251)
Subsystem of Path2Models BMID000000141631, a genome-scale metabolic model of Rhizobium etli (strain CFN 42 / ATCC 51251). It holds 15 reactions and 21 genes.
The model assigns no subsystems; reactions are grouped by the KEGG pathway of their KEGG reaction, so a group may be only a fragment of its pathway. Arrows are two-way because the pipeline did not curate directions.

1. Hydroquinone:oxygen oxidoreductase, EC 1.14.18.1
   2 H2O + 2 1,4-benzoquinone ⇌ 2 hydroquinone + dioxygen  (intracellular)
   Genes: RHE_PD00076
   KEGG R02363

2. R09083, EC 1.14.99.40
   5,6-dimethylbenzimidazole + H2O + D-erythrose 4-phosphate(2-) ⇌ FMNH2 + dioxygen  (intracellular)
   Genes: RHE_CH02368
   KEGG R09083

3. FMNH2:NADP+ oxidoreductase, EC 1.5.1.-, 1.5.1.29, 1.5.1.38, 1.5.1.39
   2 H(+) + flavin mononucleotide + NADPH ⇌ FMNH2 + NADP(+)  (intracellular)
   Genes: RHE_PC00012 or MetaCyc_GJJ0_2917_MONOMER or MetaCyc_GJJ0_5595_MONOMER or MetaCyc_GJJ0_5306_MONOMER
   KEGG R05706

4. FMNH2:NAD+ oxidoreductase, EC 1.5.1.-, 1.5.1.29, 1.5.1.39, 1.5.1.41, 1.5.1.42
   2 H(+) + NADH(2-) + flavin mononucleotide ⇌ FMNH2 + NAD(+)  (intracellular)
   Genes: RHE_PC00012 or MetaCyc_GJJ0_4341_MONOMER
   KEGG R05705

5. 5-amino-6-(5-phosphoribitylamino)uracil:NADP+ 1'-oxidoreductase, EC 1.1.1.193
   H(+) + 5-amino-6-(5-phospho-D-ribosylamino)uracil + NADPH ⇌ 5-amino-6-(5-phospho-D-ribitylamino)uracil + NADP(+)  (intracellular)
   Genes: RHE_CH01510 or MetaCyc_GJJ0_5214_MONOMER
   KEGG R03458

6. R07280, EC 3.1.3.-
   5-amino-6-(D-ribitylamino)uracil + phosphate ⇌ 5-amino-6-(5-phospho-D-ribitylamino)uracil + H2O  (intracellular)
   KEGG R07280

7. ATP:FMN adenylyltransferase, EC 2.7.7.2
   H(+) + ATP + flavin mononucleotide ⇌ diphosphate(3-) + FAD  (intracellular)
   Genes: RHE_CH00831 or MetaCyc_GJJ0_840_MONOMER
   KEGG R00161

8. GTP 7,8-8,9-dihydrolase (diphosphate-forming), EC 3.5.4.25
   3 H2O + GTP ⇌ 2 H(+) + diphosphate(3-) + formate + 2,5-diamino-4-hydroxy-6-(5-phosphonatoribosylamino)pyrimidine(3-)  (intracellular)
   Genes: RHE_PD00121 or MetaCyc_GJJ0_943_MONOMER or MetaCyc_GJJ0_5307_MONOMER
   KEGG R00425

9. 2,5-Diamino-6-hydroxy-4-(5-phosphoribosylamino)-pyrimidine 2-aminohydrolase, EC 3.5.4.26
   H(+) + H2O + 2,5-diamino-4-hydroxy-6-(5-phosphonatoribosylamino)pyrimidine(3-) ⇌ NH4(+) + 5-amino-6-(5-phospho-D-ribosylamino)uracil  (intracellular)
   Genes: RHE_CH01510 or MetaCyc_GJJ0_1519_MONOMER
   KEGG R03459

10. D-ribulose 5-phosphate formate-lyase (L-3,4-dihydroxybutan-2-one 4-phosphate-forming), EC 4.1.99.12
   H(+) + 1-deoxy-L-glycero-tetrulose 4-phosphate + formate ⇌ D-ribulose 5-phosphate(2-)  (intracellular)
   Genes: RHE_PD00121 or MetaCyc_GJJ0_5307_MONOMER
   KEGG R07281

11. ATP:riboflavin 5'-phosphotransferase, EC 2.7.1.26
   H(+) + flavin mononucleotide + ADP ⇌ riboflavin + ATP  (intracellular)
   Genes: RHE_CH00831 or MetaCyc_GJJ0_840_MONOMER
   KEGG R00549

12. 6,7-Dimethyl-8-(1-D-ribityl)lumazine:6,7-dimethyl-8-(1-D-ribityl)lumazine 2,3-butanediyltransferase, EC 2.5.1.9
   H(+) + riboflavin + 5-amino-6-(D-ribitylamino)uracil ⇌ H(+) + 2 6,7-dimethyl-8-(1-D-ribityl)lumazine  (intracellular)
   Genes: RHE_CH01511 or MetaCyc_GJJ0_1520_MONOMER or MetaCyc_GJJ0_1534_MONOMER or MetaCyc_GJJ0_2699_MONOMER
   KEGG R00066

13. 5-amino-6-(D-ribitylamino)uracil butanedionetransferase, EC 2.5.1.78, 2.5.1.9
   H(+) + 6,7-dimethyl-8-(1-D-ribityl)lumazine + 2 H2O + phosphate ⇌ H(+) + 1-deoxy-L-glycero-tetrulose 4-phosphate + 5-amino-6-(D-ribitylamino)uracil  (intracellular)
   Genes: RHE_CH01525 or RHE_CH02688 or MetaCyc_GJJ0_1534_MONOMER
   KEGG R04457

14. CTP:riboflavin 5'-phosphotransferase, EC 2.7.1.161
   H(+) + CDP + flavin mononucleotide ⇌ riboflavin + CTP(3-)  (intracellular)
   Genes: RHE_CH00831
   KEGG R08574

15. GTP 8,9-hydrolase (phosphate-forming), EC 3.5.4.29
   3 H2O + GTP ⇌ 2 H(+) + 2-amino-5-formylamino-6-(1-D-ribosylamino)pyrimidin-4(3H)-one 5'-phosphate + 2 phosphate  (intracellular)
   Genes: MetaCyc_GJJ0_943_MONOMER
   KEGG R07306